One subsystem of GCA_000020225.1 (dienerlab/2026_strain_course), a genome-scale metabolic model of an organism or community that the file does not name: 3 reactions and 1 gene.

1. ATP:UMP phosphotransferase, EC 2.7.4.22, 2.7.4.14
   H+ + ATP + UMP <-> ADP + UDP  (cytosol)
   Genes: CP001071_1_1321

2. ATP:CMP phosphotransferase, EC 2.7.4.22, 2.7.4.14
   H+ + ATP + CMP -> ADP + CDP  (cytosol)
   Genes: CP001071_1_1321

3. ATP:dCMP phosphotransferase, EC 2.7.4.22, 2.7.4.14
   H+ + ATP + dCMP <-> ADP + dCDP  (cytosol)
   Genes: CP001071_1_1321

Subsystem: CMP phosphorylation